574093.3 (emmamglass/PATHGENN): Valine, leucine and isoleucine degradation
Organism: Streptococcus pneumoniae AP200
11 reactions and 4 genes.
The model file names no subsystems; reactions are grouped by the subsystem or pathway that their identifiers have in BiGG, VMH, KEGG or MetaCyc, so a group may be only a fragment of its pathway.
The model names genes by KEGG entries, such as spp:SPP_1062. These are probably homologs, not this organism's own genes.

1. 3-Hydroxy-2-methylpropanoate:NAD+ oxidoreductase (rxn35544_c), EC 1.1.1.31, 1.1.1.35
   (2R)-3-hydroxy-2-methylpropanoate + NAD <-> (2S)-2-methyl-3-oxopropanoate + NADH + H+  (cytosol)
   Genes: spp:SPP_1062

2. Valine Transaminase (rxn38055_c), EC 2.6.1.42, 2.6.1.6
   L-Valine + 2-Oxoglutarate <-> L-Glutamate + 3-Methyl-2-oxobutanoate  (cytosol)
   Genes: snt:SPT_1348

3. Isoleucine Transaminase (rxn38053_c), EC 2.6.1.42
   L-Isoleucine + 2-Oxoglutarate <-> L-Glutamate + 3MOP  (cytosol)
   Genes: snt:SPT_1348

4. BRANCHED-CHAINAMINOTRANSFERLEU-RXN (rxn38054_c), EC 2.6.1.42, 2.6.1.6, 2.6.1.67
   L-Leucine + 2-Oxoglutarate <-> 4MOP + L-Glutamate  (cytosol)
   Genes: snt:SPT_1348

5. 3-methyl-2-oxobutanoate dehydrogenase, 4-Methyl-2-oxopentanoate transforming (rxn35554_c), EC 1.2.4.4
   TPP + H+ + 4MOP <-> 3-Methyl-1-hydroxybutyl-TPP + CO2  (cytosol)
   Genes: ara:Arad_3395

6. 3-methyl-2-oxobutanoate dehydrogenase, 3-Methyl-2-oxopentanoate transforming (rxn35553_c), EC 1.2.4.4
   TPP + H+ + 3MOP <-> 2-Methyl-1-hydroxybutyl-TPP + CO2  (cytosol)
   Genes: ara:Arad_3395

7. 3-methyl-2-oxobutanoate dehydrogenase (rxn35549_c), EC 1.2.4.4
   TPP + H+ + 3-Methyl-2-oxobutanoate <-> CO2 + 2-Methyl-1-hydroxypropyl-TPP  (cytosol)
   Genes: ara:Arad_3395

8. 3-methyl-2-oxobutanoate dehydrogenase, 2-Methyl-1-hydroxypropyl-ThPP transforming (rxn35551_c), EC 1.2.4.4
   2-Methyl-1-hydroxypropyl-TPP + Lipoamide <-> TPP + S-(2-Methylpropionyl)-dihydrolipoamide  (cytosol)
   Genes: ara:Arad_3395

9. (S)-3-Hydroxyisobutyryl-CoA hydro-lyase (rxn02949_c), EC 4.2.1.17
   Methacrylyl-CoA + H2O <-> (S)-3-Hydroxyisobutyryl-CoA  (cytosol)
   Genes: dex:HWD60_13890

10. Enoyl-Coa Hydratase, 3-Hydroxyisovaleryl-Coa Forming (rxn35541_c), EC 4.2.1.17
   Dimethylacryloyl-CoA + H2O <-> 3-Hydroxyisovaleryl-CoA  (cytosol)
   Genes: dex:HWD60_13890

11. Unsaturated Acyl-Coa Hydratase (rxn37861_c), EC 4.2.1.17
   2-methyl-3-hydroxy-butyryl-CoA <-> Tiglyl-CoA + H2O  (cytosol)
   Genes: dex:HWD60_13890

Genes: spp:SPP_1062, snt:SPT_1348, ara:Arad_3395, dex:HWD60_13890